KBase model GCF_000012505.1: Reactions with no subsystem (part 1 of 2)
Organism: Synechococcus sp. CC9902
198 reactions and 159 genes.

- ATP + CoA + fa6 => PPi + AMP + fa6coa in the cytosol. FACOAL160(ISO) (EC 6.2.1.3), encoded by SYNCC9902_RS03335.
- fa6coa + 1-isohexadecanoyl-sn-glycerol 3-phosphate => CoA + H+ + 1,2-diisohexadecanoyl-sn-glycerol 3-phosphate in the cytosol. isohexadecanoyl-1-acylglycerol-3-phosphate O-acyltransferase (EC 2.3.1.51), encoded by SYNCC9902_RS01470.
- CTP + 1,2-diisohexadecanoyl-sn-glycerol 3-phosphate <=> PPi + H+ + CDP-1,2-diisohexadecanoylglycerol in the cytosol. isohexadecanoyl-phosphatidate cytidylyltransferase (EC 2.7.7.41), encoded by SYNCC9902_RS06950.
- Glycerol-3-phosphate + CDP-1,2-diisohexadecanoylglycerol <=> CMP + Diisohexadecanoylphosphatidylglycerophosphate in the cytosol. isohexadecanoyl-CDPdiacylglycerol:sn-glycerol-3-phosphate 3-phosphatidyltransferase (EC 2.7.8.5), encoded by SYNCC9902_RS03915.
- ATP + 1,2-Diisohexadecanoyl-sn-glycerol <=> ADP + 1,2-diisohexadecanoyl-sn-glycerol 3-phosphate in the cytosol. isohexadecanoyl-Diacylglycerol kinase (EC 2.7.1.107), encoded by SYNCC9902_RS10765.
- Glycerol-3-phosphate + fa6coa => CoA + 1-isohexadecanoyl-sn-glycerol 3-phosphate in the cytosol. isohexadecanoyl-glycerol-3-phosphate O-acyltransferase (EC 2.3.1.15), encoded by SYNCC9902_RS01485 and SYNCC9902_RS02885.
- CoA + 2 H+ + 14-methyl-pentadecanoyl-ACP <=> fa6coa + ACP in the cytosol. 14-methyl-pentadecanoyl-ACP:[acyl-carrier-protein] transferase (EC 2.3.1.0), encoded by SYNCC9902_RS01475.
- CoA + Myristoyl-ACP <=> Myristoyl-CoA + ACP in the cytosol. [Acyl-carrier-protein] acetyltransferase, encoded by SYNCC9902_RS01475.
- Glycerol-3-phosphate + Myristoyl-CoA => CoA + 1-tetradecanoyl-sn-glycerol 3-phosphate in the cytosol. myristoyl-glycerol-3-phosphate O-acyltransferase (EC 2.3.1.15), encoded by SYNCC9902_RS01485 and SYNCC9902_RS02885.
- H+ + Myristoyl-CoA + 1-tetradecanoyl-sn-glycerol 3-phosphate => CoA + 1,2-ditetradecanoyl-sn-glycerol 3-phosphate in the cytosol. myristoyl-1-acylglycerol-3-phosphate O-acyltransferase (EC 2.3.1.51), encoded by SYNCC9902_RS01470.
- CoA + H+ + Octodecanoyl-ACP <=> strcoa + ACP in the cytosol. stearyl-ACP:[acyl-carrier-protein] transferase (EC 2.3.1.3), encoded by SYNCC9902_RS01475.
- H+ + strcoa + 1-octadecanoyl-sn-glycerol 3-phosphate => CoA + 1,2-dioctadecanoyl-sn-glycerol 3-phosphate in the cytosol. stearoyl-1-acylglycerol-3-phosphate O-acyltransferase (EC 2.3.1.51), encoded by SYNCC9902_RS01470.
- CoA + 2 H+ + 13-methyl-tetra-decanoyl-ACP <=> fa3coa + ACP in the cytosol. 13-methyl-tetra-decanoyl-ACP:[acyl-carrier-protein] transferase (EC 2.3.1.0), encoded by SYNCC9902_RS01475.
- Glycerol-3-phosphate + fa3coa => CoA + 1-isopentadecanoyl-sn-glycerol 3-phosphate in the cytosol. isopentadecanoyl-glycerol-3-phosphate O-acyltransferase (EC 2.3.1.15), encoded by SYNCC9902_RS01485 and SYNCC9902_RS02885.
- fa3coa + 1-isopentadecanoyl-sn-glycerol 3-phosphate => CoA + H+ + 1,2-diisopentadecanoyl-sn-glycerol 3-phosphate in the cytosol. isopentadecanoyl-1-acylglycerol-3-phosphate O-acyltransferase (EC 2.3.1.51), encoded by SYNCC9902_RS01470.
- ATP + 1,2-Diisopentadecanoyl-sn-glycerol <=> ADP + 1,2-diisopentadecanoyl-sn-glycerol 3-phosphate in the cytosol. isopentadecanoyl-Diacylglycerol kinase (EC 2.7.1.107), encoded by SYNCC9902_RS10765.
- CTP + 1,2-diisopentadecanoyl-sn-glycerol 3-phosphate <=> PPi + H+ + CDP-1,2-diisopentadecanoylglycerol in the cytosol. isopentadecanoyl-phosphatidate cytidylyltransferase (EC 2.7.7.41), encoded by SYNCC9902_RS06950.
- Glycerol-3-phosphate + CDP-1,2-diisopentadecanoylglycerol <=> CMP + Diisopentadecanoylphosphatidylglycerophosphate in the cytosol. isopentadecanoyl-CDPdiacylglycerol:sn-glycerol-3-phosphate 3-phosphatidyltransferase (EC 2.7.8.5), encoded by SYNCC9902_RS03915.
- 2-Methylbutyryl-CoA + ACP <=> CoA + H+ + 2-methylbutyryl-ACP in the cytosol. 2-methylbutanoyl-CoA:[acyl-carrier-protein] transferase (EC 2.3.1.0), encoded by SYNCC9902_RS01475.
- Malonyl-acyl-carrierprotein- + 2-methylbutyryl-ACP => CO2 + ACP + 4-methyl-3-oxo-hexanoyl-ACP in the cytosol. 4-methyl-3-oxo-hexanoyl-ACP:malonyl-[acyl-carrier-protein] C-acyltransferase (decarboxylating) (EC 2.3.1.0), encoded by SYNCC9902_RS02325 and SYNCC9902_RS01480 and SYNCC9902_RS00780.
- Isobutyryl-CoA + ACP <=> CoA + H+ + isobutyryl-ACP in the cytosol. 2-methylpropionyl-CoA:[acyl-carrier-protein] transferase (EC 2.3.1.0), encoded by SYNCC9902_RS01475.
- Malonyl-acyl-carrierprotein- + isobutyryl-ACP => CO2 + ACP + 4-methyl-3-oxo-pentanoyl-ACP in the cytosol. 2-methylpropionyl-ACP:malonyl-[acyl-carrier-protein] C-acyltransferase (decarboxylating) (EC 2.3.1.0), encoded by SYNCC9902_RS01480 and SYNCC9902_RS02325 and SYNCC9902_RS00780.
- CoA + 2 H+ + 14-methyl-hexa-decanoyl-ACP <=> fa12coa + ACP in the cytosol. 14-methyl-hexa-decanoyl-ACP:[acyl-carrier-protein] transferase (EC 2.3.1.0), encoded by SYNCC9902_RS01475.
- fa12coa + 1-anteisoheptadecanoyl-sn-glycerol 3-phosphate => CoA + H+ + 1,2-dianteisoheptadecanoyl-sn-glycerol 3-phosphate in the cytosol. anteisoheptadecanoyl-1-acylglycerol-3-phosphate O-acyltransferase (EC 2.3.1.51), encoded by SYNCC9902_RS01470.
- ATP + 1,2-Dianteisoheptadecanoyl-sn-glycerol <=> ADP + 1,2-dianteisoheptadecanoyl-sn-glycerol 3-phosphate in the cytosol. anteisoheptadecanoyl-Diacylglycerol kinase (EC 2.7.1.107), encoded by SYNCC9902_RS10765.
- CTP + 1,2-dianteisoheptadecanoyl-sn-glycerol 3-phosphate <=> PPi + H+ + CDP-1,2-dianteisoheptadecanoylglycerol in the cytosol. anteisoheptadecanoyl-phosphatidate cytidylyltransferase (EC 2.7.7.41), encoded by SYNCC9902_RS06950.
- Glycerol-3-phosphate + CDP-1,2-dianteisoheptadecanoylglycerol <=> CMP + Dianteisoheptadecanoylphosphatidylglycerophosphate in the cytosol. anteisoheptadecanoyl-CDPdiacylglycerol:sn-glycerol-3-phosphate 3-phosphatidyltransferase (EC 2.7.8.5), encoded by SYNCC9902_RS03915.
- H2O + Dianteisoheptadecanoylphosphatidylglycerophosphate => Phosphate + H+ + Dianteisoheptadecanoylphosphatidylglycerol in the cytosol. anteisoheptadecanoyl-Phosphatidylglycerophosphate phosphohydrolase (EC 3.1.3.27), no gene assigned.
- 2 Dianteisoheptadecanoylphosphatidylglycerol => Glycerol + Anteisoheptadecanoylcardiolipin (B. subtilis) in the cytosol. anteisoheptadecanoyl-cardiolipin synthase, no gene assigned.
- 35.5403 H2O + 40.1102 ATP + 0.00309647 NAD + 0.00309647 NADP + 0.00309647 CoA + 0.00309647 FAD + 0.00309647 Pyridoxal phosphate + 0.00309647 S-Adenosyl-L-methionine + 0.219088 L-Glutamate + 0.00309647 Heme + 0.00309647 Mn2+ + 0.50987 Glycine + 0.00309647 Zn2+ + 0.427934 L-Alanine + 0.135407 GTP + 0.285438 L-Lysine + 0.200831 L-Aspartate + 0.00309647 GSH + 0.00309647 Sulfate + 0.246697 L-Arginine + 0.0841036 CTP + 0.219088 L-Glutamine + 0.179456 L-Serine + 0.00309647 TPP + 0.00309647 Cu2+ + 0.127801 L-Methionine + 0.0908319 UTP + 0.00309647 Ca2+ + 0.0472019 L-Tryptophan + 0.154519 L-Phenylalanine + 0.120677 L-Tyrosine + 0.0761465 L-Cysteine + 0.00309647 Tetrahydrofolate + 0.00309647 Cl- + 0.375389 L-Leucine + 0.0146743 dATP + 0.00309647 Putrescine + 0.0792636 L-Histidine + 0.184355 L-Proline + 0.200831 L-Asparagine + 0.00309647 Co2+ + 0.352233 L-Valine + 0.211073 L-Threonine + 0.00309647 Calomide + 0.00309647 10-Formyltetrahydrofolate + 0.00309647 K+ + 0.00309647 Riboflavin + 0.0173657 dGTP + 0.00309647 Mg + 0.00309647 Spermidine + 0.241799 L-Isoleucine + 0.00309647 5-Methyltetrahydrofolate + 0.0173657 dCTP + 0.0146743 TTP + 0.00309647 Siroheme + 0.0250106 Bactoprenyl diphosphate + 0.00309647 Fe2+ + 0.00309647 fe3 + 0.00309647 ACP + 0.00309647 2-Demethylmenaquinone 8 + 0.0250106 core oligosaccharide lipid A + 0.00309647 Menaquinone 8 + 0.010648 phosphatidylethanolamine dioctadecanoyl + 0.010648 Phosphatidylglycerol dioctadecanoyl + 0.00309647 Ubiquinone-8 + 0.0250106 Peptidoglycan polymer (n subunits) + 0.010648 Diisoheptadecanoylphosphatidylethanolamine + 0.010648 Dianteisoheptadecanoylphosphatidylethanolamine + 0.010648 Diisoheptadecanoylphosphatidylglycerol + 0.010648 Dianteisoheptadecanoylphosphatidylglycerol + 0.010648 Stearoylcardiolipin (B. subtilis) + 0.010648 Isoheptadecanoylcardiolipin (B. subtilis) + 0.010648 Anteisoheptadecanoylcardiolipin (B. subtilis) + Protein biosynthesis + DNA replication + RNA transcription => 40 ADP + 39.9969 Phosphate + 0.484598 PPi + 40 H+ + 0.00309647 Dimethylbenzimidazole + 0.00309647 Cobinamide + Biomass + 0.00309647 apo-ACP + 0.0250106 Peptidoglycan polymer (n-1 subunits) in the cytosol. GramNegativeBiomass auto biomass, no gene assigned.
- Undecaprenyl-diphospho-N-acetylmuramoyl--N-acetylglucosamine-L-ala-D-glu-meso-2-6-diaminopimeloyl-D-ala-D-ala + Peptidoglycan polymer (n-1 subunits) <=> Bactoprenyl diphosphate + Peptidoglycan polymer (n subunits) in the cytosol. Peptidoglycan subunit synthesis, encoded by SYNCC9902_RS06310 and SYNCC9902_RS07950.
- L-Serine + CDP-1,2-dianteisoheptadecanoylglycerol => CMP + 2 H+ + Dianteisoheptadecanoylphosphatidylserine in the cytosol. anteisoheptadecanoyl-CDPdiacylglycerol-serine O-phosphatidyltransferase (EC 2.7.8.8), no gene assigned.
- 2 H+ + Dianteisoheptadecanoylphosphatidylserine => CO2 + Dianteisoheptadecanoylphosphatidylethanolamine in the cytosol. anteisoheptadecanoyl-phosphatidylserine decarboxylase (EC 4.1.1.65), no gene assigned.
- Glycerol-3-phosphate + fa12coa => CoA + 1-anteisoheptadecanoyl-sn-glycerol 3-phosphate in the cytosol. anteisoheptadecanoyl-glycerol-3-phosphate O-acyltransferase (EC 2.3.1.15), encoded by SYNCC9902_RS01485 and SYNCC9902_RS02885.
- CoA + 2 H+ + 12-methyl-tetra-decanoyl-ACP <=> fa4coa + ACP in the cytosol. 12-methyl-tetra-decanoyl-ACP:[acyl-carrier-protein] transferase (EC 2.3.1.0), encoded by SYNCC9902_RS01475.
- Glycerol-3-phosphate + fa4coa => CoA + 1-anteisopentadecanoyl-sn-glycerol 3-phosphate in the cytosol. anteisopentadecanoyl-glycerol-3-phosphate O-acyltransferase (EC 2.3.1.15), encoded by SYNCC9902_RS01485 and SYNCC9902_RS02885.
- fa4coa + 1-anteisopentadecanoyl-sn-glycerol 3-phosphate => CoA + H+ + 1,2-dianteisopentadecanoyl-sn-glycerol 3-phosphate in the cytosol. anteisopentadecanoyl-1-acylglycerol-3-phosphate O-acyltransferase (EC 2.3.1.51), encoded by SYNCC9902_RS01470.
- CTP + 1,2-dianteisopentadecanoyl-sn-glycerol 3-phosphate <=> PPi + H+ + CDP-1,2-dianteisopentadecanoylglycerol in the cytosol. anteisopentadecanoyl-phosphatidate cytidylyltransferase (EC 2.7.7.41), encoded by SYNCC9902_RS06950.
- Glycerol-3-phosphate + CDP-1,2-dianteisopentadecanoylglycerol <=> CMP + Dianteisopentadecanoylphosphatidylglycerophosphate in the cytosol. anteisopentadecanoyl-CDPdiacylglycerol:sn-glycerol-3-phosphate 3-phosphatidyltransferase (EC 2.7.8.5), encoded by SYNCC9902_RS03915.
- ATP + 1,2-Dianteisopentadecanoyl-sn-glycerol <=> ADP + 1,2-dianteisopentadecanoyl-sn-glycerol 3-phosphate in the cytosol. anteisopentadecanoyl-Diacylglycerol kinase (EC 2.7.1.107), encoded by SYNCC9902_RS10765.
- CoA + 2 H+ + 12-methyl-tridecanoyl-ACP <=> fa1coa + ACP in the cytosol. 12-methyl-tridecanoyl-ACP:[acyl-carrier-protein] transferase (EC 2.3.1.0), encoded by SYNCC9902_RS01475.
- fa1coa + 1-isotetradecanoyl-sn-glycerol 3-phosphate => CoA + H+ + 1,2-diisotetradecanoyl-sn-glycerol 3-phosphate in the cytosol. isotetradecanoyl-1-acylglycerol-3-phosphate O-acyltransferase (EC 2.3.1.51), encoded by SYNCC9902_RS01470.
- CTP + 1,2-diisotetradecanoyl-sn-glycerol 3-phosphate <=> PPi + H+ + CDP-1,2-diisotetradecanoylglycerol in the cytosol. isotetradecanoyl-phosphatidate cytidylyltransferase (EC 2.7.7.41), encoded by SYNCC9902_RS06950.
- Glycerol-3-phosphate + CDP-1,2-diisotetradecanoylglycerol <=> CMP + Diisotetradecanoylphosphatidylglycerophosphate in the cytosol. isotetradecanoyl-CDPdiacylglycerol:sn-glycerol-3-phosphate 3-phosphatidyltransferase (EC 2.7.8.5), encoded by SYNCC9902_RS03915.
- ATP + 1,2-Diisotetradecanoyl-sn-glycerol <=> ADP + 1,2-diisotetradecanoyl-sn-glycerol 3-phosphate in the cytosol. isotetradecanoyl-Diacylglycerol kinase (EC 2.7.1.107), encoded by SYNCC9902_RS10765.
- Glycerol-3-phosphate + fa1coa => CoA + 1-isotetradecanoyl-sn-glycerol 3-phosphate in the cytosol. isotetradecanoyl-glycerol-3-phosphate O-acyltransferase (EC 2.3.1.15), encoded by SYNCC9902_RS01485 and SYNCC9902_RS02885.
- CoA + 2 H+ + 15-methyl-hexa-decanoyl-ACP <=> fa11coa + ACP in the cytosol. 15-methyl-hexa-decanoyl-ACP:[acyl-carrier-protein] transferase (EC 2.3.1.0), encoded by SYNCC9902_RS01475.
- Glycerol-3-phosphate + fa11coa => CoA + 1-isoheptadecanoyl-sn-glycerol 3-phosphate in the cytosol. isoheptadecanoyl-glycerol-3-phosphate O-acyltransferase (EC 2.3.1.15), encoded by SYNCC9902_RS01485 and SYNCC9902_RS02885.
- fa11coa + 1-isoheptadecanoyl-sn-glycerol 3-phosphate => CoA + H+ + 1,2-diisoheptadecanoyl-sn-glycerol 3-phosphate in the cytosol. isoheptadecanoyl-1-acylglycerol-3-phosphate O-acyltransferase (EC 2.3.1.51), encoded by SYNCC9902_RS01470.
- ATP + 1,2-Diisoheptadecanoyl-sn-glycerol <=> ADP + 1,2-diisoheptadecanoyl-sn-glycerol 3-phosphate in the cytosol. isoheptadecanoyl-Diacylglycerol kinase (EC 2.7.1.107), encoded by SYNCC9902_RS10765.
- CTP + 1,2-diisoheptadecanoyl-sn-glycerol 3-phosphate <=> PPi + H+ + CDP-1,2-diisoheptadecanoylglycerol in the cytosol. isoheptadecanoyl-phosphatidate cytidylyltransferase (EC 2.7.7.41), encoded by SYNCC9902_RS06950.
- Glycerol-3-phosphate + CDP-1,2-diisoheptadecanoylglycerol <=> CMP + Diisoheptadecanoylphosphatidylglycerophosphate in the cytosol. isoheptadecanoyl-CDPdiacylglycerol:sn-glycerol-3-phosphate 3-phosphatidyltransferase (EC 2.7.8.5), encoded by SYNCC9902_RS03915.
- H2O + Diisoheptadecanoylphosphatidylglycerophosphate => Phosphate + H+ + Diisoheptadecanoylphosphatidylglycerol in the cytosol. isoheptadecanoyl-Phosphatidylglycerophosphate phosphohydrolase (EC 3.1.3.27), no gene assigned.
- 2 Diisoheptadecanoylphosphatidylglycerol => Glycerol + Isoheptadecanoylcardiolipin (B. subtilis) in the cytosol. isoheptadecanoyl-cardiolipin synthase, no gene assigned.
- L-Serine + CDP-1,2-diisoheptadecanoylglycerol => CMP + 2 H+ + Diisoheptadecanoylphosphatidylserine in the cytosol. isoheptadecanoyl-CDPdiacylglycerol-serine O-phosphatidyltransferase (EC 2.7.8.8), no gene assigned.
- 2 H+ + Diisoheptadecanoylphosphatidylserine => CO2 + Diisoheptadecanoylphosphatidylethanolamine in the cytosol. isoheptadecanoyl-phosphatidylserine decarboxylase (EC 4.1.1.65), no gene assigned.
- Isovaleryl-CoA + ACP <=> CoA + H+ + isovaleryl-ACP in the cytosol. 3-methylbutanoyl-CoA:[acyl-carrier-protein] transferase (EC 2.3.1.0), encoded by SYNCC9902_RS01475.
- Malonyl-acyl-carrierprotein- + isovaleryl-ACP => CO2 + ACP + 5-methyl-3-oxo-hexanoyl-ACP in the cytosol. 3-methylbutanoyl-ACP:malonyl-[acyl-carrier-protein] C-acyltransferase (decarboxylating) (EC 2.3.1.0), encoded by SYNCC9902_RS01480 and SYNCC9902_RS02325 and SYNCC9902_RS00780.
- NADPH + H+ + 5-methyl-3-oxo-hexanoyl-ACP <=> NADP + 5-methyl-3-hydroxy-hexanoyl-ACP in the cytosol. 5-methyl-3-oxo-hexanoyl-ACP:NADP+ oxidoreductase (EC 1.1.1.0), encoded by SYNCC9902_RS08815.
- 5-methyl-3-hydroxy-hexanoyl-ACP => H2O + 5-methyl-trans-hex-2-enoyl-ACP in the cytosol. 5-methyl-3-hydroxy-hexanoyl-ACP hydro-lyase (EC 4.2.1.0), no gene assigned.
- NADH + H+ + 5-methyl-trans-hex-2-enoyl-ACP => NAD + 5-methyl-hexanoyl-ACP in the cytosol. 5-methyl-trans-hex-2-enoyl-ACP:NAD+ oxidoreductase (A-specific) (EC 1.3.1.0), encoded by SYNCC9902_RS01175.
- Malonyl-acyl-carrierprotein- + 5-methyl-hexanoyl-ACP => CO2 + ACP + 7-methyl-3-oxo-octanoyl-ACP in the cytosol. 5-methyl-hexanoyl-ACP:malonyl-[acyl-carrier-protein] C-acyltransferase (decarboxylating) (EC 2.3.1.0), encoded by SYNCC9902_RS02325 and SYNCC9902_RS01480 and SYNCC9902_RS00780.
- NADPH + H+ + 7-methyl-3-oxo-octanoyl-ACP <=> NADP + 7-methyl-3-hydroxy-octanoyl-ACP in the cytosol. 7-methyl-3-oxo-octanoyl-ACP:NADP+ oxidoreductase (EC 1.1.1.0), encoded by SYNCC9902_RS08815.
- 7-methyl-3-hydroxy-octanoyl-ACP => H2O + 7-methyl-trans-oct-2-enoyl-ACP in the cytosol. 7-methyl-3-hydroxy-octanoyl-ACP hydro-lyase (EC 4.2.1.0), no gene assigned.
- NADH + H+ + 7-methyl-trans-oct-2-enoyl-ACP => NAD + 7-methyl-octanoyl-ACP in the cytosol. 7-methyl-trans-oct-2-enoyl-ACP:NAD+ oxidoreductase (A-specific) (EC 1.3.1.0), encoded by SYNCC9902_RS01175.
- Malonyl-acyl-carrierprotein- + 7-methyl-octanoyl-ACP => CO2 + ACP + 9-methyl-3-oxo-decanoyl-ACP in the cytosol. 7-methyl-octanoyl-ACP:malonyl-[acyl-carrier-protein] C-acyltransferase (decarboxylating) (EC 2.3.1.0), encoded by SYNCC9902_RS02325 and SYNCC9902_RS01480 and SYNCC9902_RS00780.
- NADPH + H+ + 9-methyl-3-oxo-decanoyl-ACP <=> NADP + 9-methyl-3-hydroxy-decanoyl-ACP in the cytosol. 9-methyl-3-oxo-decanoyl-ACP:NADP+ oxidoreductase (EC 1.1.1.0), encoded by SYNCC9902_RS08815.
- 9-methyl-3-hydroxy-decanoyl-ACP => H2O + 9-methyl-trans-dec-2-enoyl-ACP in the cytosol. 9-methyl-3-hydroxy-decanoyl-ACP hydro-lyase (EC 4.2.1.0), no gene assigned.
- NADH + H+ + 9-methyl-trans-dec-2-enoyl-ACP => NAD + 9-methyl-decanoyl-ACP in the cytosol. 9-methyl-trans-dec-2-enoyl-ACP:NAD+ oxidoreductase (A-specific) (EC 1.3.1.0), encoded by SYNCC9902_RS01175.
- Malonyl-acyl-carrierprotein- + 9-methyl-decanoyl-ACP => CO2 + ACP + 11-methyl-3-oxo-dodecanoyl-ACP in the cytosol. 9-methyl-decanoyl-ACP:malonyl-[acyl-carrier-protein] C-acyltransferase (decarboxylating) (EC 2.3.1.0), encoded by SYNCC9902_RS01480 and SYNCC9902_RS02325 and SYNCC9902_RS00780.
- NADPH + H+ + 11-methyl-3-oxo-dodecanoyl-ACP <=> NADP + 11-methyl-3-hydroxy-dodecanoyl-ACP in the cytosol. 11-methyl-3-oxo-dodecanoyl-ACP:NADP+ oxidoreductase (EC 1.1.1.0), encoded by SYNCC9902_RS08815.
- 11-methyl-3-hydroxy-dodecanoyl-ACP => H2O + 11-methyl-trans-dodec-2-enoyl-ACP in the cytosol. 11-methyl-3-hydroxy-dodecanoyl-ACP hydro-lyase (EC 4.2.1.0), no gene assigned.
- NADH + H+ + 11-methyl-trans-dodec-2-enoyl-ACP => NAD + 11-methyl-dodecanoyl-ACP in the cytosol. 11-methyl-trans-dodec-2-enoyl-ACP:NAD+ oxidoreductase (A-specific) (EC 1.3.1.0), encoded by SYNCC9902_RS01175.
- Malonyl-acyl-carrierprotein- + 11-methyl-dodecanoyl-ACP => CO2 + ACP + 13-methyl-3-oxo-tetra-decanoyl-ACP in the cytosol. 11-methyl-dodecanoyl-ACP:malonyl-[acyl-carrier-protein] C-acyltransferase (decarboxylating) (EC 2.3.1.0), encoded by SYNCC9902_RS02325 and SYNCC9902_RS01480 and SYNCC9902_RS00780.
- NADPH + H+ + 13-methyl-3-oxo-tetra-decanoyl-ACP <=> NADP + 13-methyl-3-hydroxy-tetra-decanoyl-ACP in the cytosol. 13-methyl-3-oxo-tetra-decanoyl-ACP:NADP+ oxidoreductase (EC 1.1.1.0), encoded by SYNCC9902_RS08815.
- 13-methyl-3-hydroxy-tetra-decanoyl-ACP => H2O + 13-methyl-trans-tetra-dec-2-enoyl-ACP in the cytosol. 13-methyl-3-hydroxy-tetra-decanoyl-ACP hydro-lyase (EC 4.2.1.0), no gene assigned.
- NADH + H+ + 13-methyl-trans-tetra-dec-2-enoyl-ACP => NAD + 13-methyl-tetra-decanoyl-ACP in the cytosol. 13-methyl-trans-tetra-dec-2-enoyl-ACP:NAD+ oxidoreductase (A-specific) (EC 1.3.1.0), encoded by SYNCC9902_RS01175.
- Malonyl-acyl-carrierprotein- + 13-methyl-tetra-decanoyl-ACP => CO2 + ACP + 15-methyl-3-oxo-hexa-decanoyl-ACP in the cytosol. 13-methyl-tetra-decanoyl-ACP:malonyl-[acyl-carrier-protein] C-acyltransferase (decarboxylating) (EC 2.3.1.0), encoded by SYNCC9902_RS01480 and SYNCC9902_RS02325 and SYNCC9902_RS00780.
- NADPH + H+ + 15-methyl-3-oxo-hexa-decanoyl-ACP <=> NADP + 15-methyl-3-hydroxy-hexa-decanoyl-ACP in the cytosol. 15-methyl-3-oxo-hexa-decanoyl-ACP:NADP+ oxidoreductase (EC 1.1.1.0), encoded by SYNCC9902_RS08815.
- 15-methyl-3-hydroxy-hexa-decanoyl-ACP => H2O + 15-methyl-trans-hexa-dec-2-enoyl-ACP in the cytosol. 15-methyl-3-hydroxy-hexa-decanoyl-ACP hydro-lyase (EC 4.2.1.0), no gene assigned.
- NADH + H+ + 15-methyl-trans-hexa-dec-2-enoyl-ACP => NAD + 15-methyl-hexa-decanoyl-ACP in the cytosol. 15-methyl-trans-hexa-dec-2-enoyl-ACP:NAD+ oxidoreductase (A-specific) (EC 1.3.1.0), encoded by SYNCC9902_RS01175.
- NADPH + H+ + 4-methyl-3-oxo-pentanoyl-ACP <=> NADP + 4-methyl-3-hydroxy-pentanoyl-ACP in the cytosol. 4-methyl-3-oxo-pentanoyl-ACP:NADP+ oxidoreductase (EC 1.1.1.0), encoded by SYNCC9902_RS08815.
- NADPH + H+ + 4-methyl-3-oxo-hexanoyl-ACP <=> NADP + 4-methyl-3-hydroxy-hexanoyl-ACP in the cytosol. 4-methyl-3-oxo-hexanoyl-ACP:NADP+ oxidoreductase (EC 1.1.1.0), encoded by SYNCC9902_RS08815.
- 4-methyl-3-hydroxy-hexanoyl-ACP => H2O + 4-methyl-trans-hex-2-enoyl-ACP in the cytosol. 4-methyl-3-hydroxy-hexanoyl-ACP hydro-lyase (EC 4.2.1.0), no gene assigned.
- NADH + H+ + 4-methyl-trans-hex-2-enoyl-ACP => NAD + 4-methyl-hexanoyl-ACP in the cytosol. 4-methyl-trans-hex-2-enoyl-ACP:NAD+ oxidoreductase (A-specific) (EC 1.3.1.0), encoded by SYNCC9902_RS01175.
- Malonyl-acyl-carrierprotein- + 4-methyl-hexanoyl-ACP => CO2 + ACP + 6-methyl-3-oxo-octanoyl-ACP in the cytosol. 4-methyl-hexanoyl-ACP:malonyl-[acyl-carrier-protein] C-acyltransferase (decarboxylating) (EC 2.3.1.0), encoded by SYNCC9902_RS02325 and SYNCC9902_RS01480 and SYNCC9902_RS00780.
- NADPH + H+ + 6-methyl-3-oxo-octanoyl-ACP <=> NADP + 6-methyl-3-hydroxy-octanoyl-ACP in the cytosol. 6-methyl-3-oxo-octanoyl-ACP:NADP+ oxidoreductase (EC 1.1.1.0), encoded by SYNCC9902_RS08815.
- 6-methyl-3-hydroxy-octanoyl-ACP => H2O + 6-methyl-trans-oct-2-enoyl-ACP in the cytosol. 6-methyl-3-hydroxy-octanoyl-ACP hydro-lyase (EC 4.2.1.0), no gene assigned.
- NADH + H+ + 6-methyl-trans-oct-2-enoyl-ACP => NAD + 6-methyl-octanoyl-ACP in the cytosol. 6-methyl-trans-oct-2-enoyl-ACP:NAD+ oxidoreductase (A-specific) (EC 1.3.1.0), encoded by SYNCC9902_RS01175.
- Malonyl-acyl-carrierprotein- + 6-methyl-octanoyl-ACP => CO2 + ACP + 8-methyl-3-oxo-decanoyl-ACP in the cytosol. 6-methyl-octanoyl-ACP:malonyl-[acyl-carrier-protein] C-acyltransferase (decarboxylating) (EC 2.3.1.0), encoded by SYNCC9902_RS02325 and SYNCC9902_RS01480 and SYNCC9902_RS00780.
- NADPH + H+ + 8-methyl-3-oxo-decanoyl-ACP <=> NADP + 8-methyl-3-hydroxy-decanoyl-ACP in the cytosol. 8-methyl-3-oxo-decanoyl-ACP:NADP+ oxidoreductase (EC 1.1.1.0), encoded by SYNCC9902_RS08815.
- 8-methyl-3-hydroxy-decanoyl-ACP => H2O + 8-methyl-trans-dec-2-enoyl-ACP in the cytosol. 8-methyl-3-hydroxy-decanoyl-ACP hydro-lyase (EC 4.2.1.0), no gene assigned.
- NADH + H+ + 8-methyl-trans-dec-2-enoyl-ACP => NAD + 8-methyl-decanoyl-ACP in the cytosol. 8-methyl-trans-dec-2-enoyl-ACP:NAD+ oxidoreductase (A-specific) (EC 1.3.1.0), encoded by SYNCC9902_RS01175.
- Malonyl-acyl-carrierprotein- + 8-methyl-decanoyl-ACP => CO2 + ACP + 10-methyl-3-oxo-dodecanoyl-ACP in the cytosol. 8-methyl-decanoyl-ACP:malonyl-[acyl-carrier-protein] C-acyltransferase (decarboxylating) (EC 2.3.1.0), encoded by SYNCC9902_RS02325 and SYNCC9902_RS01480 and SYNCC9902_RS00780.